One subsystem of Gut microbiome atlas model msp_0299, a genome-scale metabolic model of [Eubacterium] ramulus (metagenomic species pangenome msp_0299): 6 reactions.
The model file names no subsystems; reactions are grouped by the subsystem or pathway that their identifiers have in BiGG, VMH, KEGG or MetaCyc, so a group may be only a fragment of its pathway.

1. S-Formylglutathione hydrolase, EC 3.1.2.12
   H2O + S-Formylglutathione -> GSH + Formate + H+  (cytosol)

2. Formate:NADP+ oxidoreductase, EC 1.2.1.43
   NADP + Formate -> NADPH + CO2  (cytosol)

3. rxn07849, EC 1.2.99.5
   H2O + Formylmethanofuran <-> Formate + Methanofuran  (cytosol)

4. ATP:D-fructose-6-phosphate 1-phosphotransferase, EC 2.7.1.11
   ATP + D-fructose-6-phosphate -> ADP + D-fructose-1,6-bisphosphate  (cytosol)

5. D-Fructose-1,6-bisphosphate 1-phosphohydrolase, EC 3.1.3.11
   H2O + D-fructose-1,6-bisphosphate -> Phosphate + H+ + D-fructose-6-phosphate  (cytosol)

6. D-Fructose-1,6-bisphosphate D-glyceraldehyde-3-phosphate-lyase, EC 4.1.2.13
   D-fructose-1,6-bisphosphate <-> Glycerone-phosphate + Glyceraldehyde3-phosphate  (cytosol)

Subsystem: Methane metabolism